L-glutamine degradation I in an organism or community that the file does not name
Subsystem of C_scindens_ATCC35704 (cumbof/muODE), a genome-scale metabolic model of an organism or community that the file does not name. It holds 4 reactions and 1 gene.

reaction | equation | compartment | EC | gene rule | PMID
rxn00189_c0: L-Glutamine amidohydrolase | H2O + L-Glutamine -> NH3 + L-Glutamate | cytosol | 3.5.1.38, 3.5.1.2 | CP036170_1_2125 | -
rxn00342_c0: L-Asparagine amidohydrolase | H2O + L-Asparagine -> NH3 + L-Aspartate | cytosol | 3.5.1.38, 3.5.1.2 | CP036170_1_2125 | -
rxn00347_c0: L-Aspartate ammonia-lyase | L-Aspartate -> NH3 + Fumarate | cytosol | 3.5.1.38, 3.5.1.2 | CP036170_1_2125 | -
rxn01153_c0: D-Glutamine amidohydrolase | H2O + D-Glutamine -> NH3 + D-Glutamate | cytosol | 3.5.1.38, 3.5.1.2 | CP036170_1_2125 | -